Cysteine Metabolism in an organism or community that the file does not name
Subsystem of ModelinRefCondition_mlthf_c (bgoli/cbmpy-dev), a genome-scale metabolic model of an organism or community that the file does not name. It holds 6 reactions.
The model file names no subsystems; reactions are grouped by the subsystem or pathway that their identifiers have in BiGG, VMH, KEGG or MetaCyc, so a group may be only a fragment of its pathway.

- ATP + Adenosine 5'-phosphosulfate -> ADP + H+ + 3'-Phosphoadenylyl sulfate in the cytosol. adenylyl-sulfate kinase (EC 2.7.1.25), no gene assigned.
- 3'-Phosphoadenylyl sulfate + Reduced thioredoxin -> 2 H+ + Adenosine 3',5'-bisphosphate + Sulfite + Oxidized thioredoxin in the cytosol. phosphoadenylyl-sulfate reductase (thioredoxin) (EC 1.8.4.8), no gene assigned.
- H2O + Adenosine 3',5'-bisphosphate -> Phosphate + AMP in the cytosol. 3',5'-bisphosphate nucleotidase (EC 3.1.3.7, 3.1.3.97), no gene assigned.
- Cys-Gly + H2O -> Glycine + L-Cysteine in the cytosol. Alanyl aminopeptidase (cys-gly) (EC 3.4.11.1, 3.4.11.2, 3.4.11.23), no gene assigned.
- 2-Oxoglutarate + L-Cysteine <-> L-Glutamate + Mercaptopyruvate in the cytosol. cysteine transaminase (EC 2.6.1.1, 2.6.1.3), no gene assigned.
- O-Acetyl-L-serine + Hydrogen sulfide -> H+ + Acetate + L-Cysteine in the cytosol. cysteine synthase (EC 2.5.1.47, 2.5.1.65), no gene assigned.